UTI89 (AuReMe/MeneVal): glycogen biosynthesis I (from ADP-D-Glucose)
Organism: an organism or community that the file does not name
4 reactions and 6 genes.

reaction | equation | compartment | EC | gene rule | PMID
GLUC1PADENYLTRANS-RXN: hypothetical protein | H+ + ATP + α-D-glucopyranose 1-phosphate => ADP-α-D-glucose + diphosphate | cytosol | - | (UTI89_C2068) or (UTI89_C3939) | -
GLYCOGENSYN-RXN: glycogen synthase | ADP-α-D-glucose + a (1→4)-α-D-glucan <=> ADP + a (1→4)-α-D-glucan | cytosol | - | UTI89_C3938 | -
GLYCOGEN-BRANCH-RXN: 1,4-alpha-glucan branching enzyme | a (1→4)-α-D-glucan => a glycogen | cytosol | - | UTI89_C3941 | -
PHOSPHOGLUCMUT-RXN: phosphoglucomutase | α-D-glucopyranose 1-phosphate <=> D-glucopyranose 6-phosphate | cytosol | - | (UTI89_C0693) or (UTI89_C3608) | -